model.sbml (mishakula-group/BioEMMA_article): Lysine degradation
Organism: an organism or community that the file does not name
4 reactions and 6 genes.
The model file names no subsystems; reactions are grouped by the subsystem or pathway that their identifiers have in BiGG, VMH, KEGG or MetaCyc, so a group may be only a fragment of its pathway.

1. L-Lysine 2,3-aminomutase, EC 5.4.3.2
   L-Lysine <-> L-beta-Lysine  (cytosol)
   Genes: tgr:Tgr7_1231

2. Butanoyl-CoA:acetoacetate CoA-transferase, EC 2.8.3.9
   Butyryl-CoA + Acetoacetate <-> Butyrate + Acetoacetyl-CoA  (cytosol)
   Genes: eco:b2221 or eco:b2222

3. glutarate-semialdehyde:NAD+ oxidoreductase, EC 1.2.1.20
   H2O + NAD + 5-Oxopentanoate <-> NADH + 2 H+ + Glutarate  (cytosol)
   Genes: eco:b2661

4. Lysine Decarboxylase, EC 4.1.1.18
   L-Lysine + H+ -> CO2 + Cadaverine  (cytosol)
   Genes: eco:b0186 or eco:b4131

Genes: tgr:Tgr7_1231, eco:b2221, eco:b2222, eco:b2661, eco:b0186, eco:b4131